One subsystem of AGORA2 Escherichia coli O104 H4 str 11 02093, a genome-scale metabolic model of Escherichia coli O104 H4 str 11 02093, version 2.01: 1159 reactions (part 5 of 6).

reaction | equation | compartment | EC | gene rule | PMID
mannitol transport via PEP:Pyr PTS, periplasmatic | D-Mannitol [periplasm] + Phosphoenolpyruvate [cytosol] → D-Mannitol 1-phosphate [cytosol] + Pyruvate [cytosol] | several | - | - | -
3-(n-Morpholino)Propanesulfonic Acid diffusion extracellular to periplasm | 3-(n-Morpholino)Propanesulfonic Acid [extracellular space] ⇌ 3-(n-Morpholino)Propanesulfonic Acid [periplasm] | several | - | - | -
MOPS transport via ABC system, periplasmatic | ATP [cytosol] + H2O [cytosol] + 3-(n-Morpholino)Propanesulfonic Acid [periplasm] → ADP [cytosol] + H+ [cytosol] + 3-(n-Morpholino)Propanesulfonic Acid [cytosol] + phosphate [cytosol] | several | - | - | -
Menaquinone 7 secretion, periplasmatic | Menaquinone 7 [cytosol] → Menaquinone 7 [periplasm] | several | - | - | -
Menaquinone 7 diffusion extracellular to periplasm | Menaquinone 7 [extracellular space] ⇌ Menaquinone 7 [periplasm] | several | - | - | -
Morphine 3-Glucuronide diffusion extracellular to periplasm | Morphine 3-Glucuronide [extracellular space] ⇌ Morphine 3-Glucuronide [periplasm] | several | - | - | -
Glucuronate transport in via proton symport Morphine 3-Glucuronide, periplasmatic | H+ [periplasm] + Morphine 3-Glucuronide [periplasm] → H+ [cytosol] + Morphine 3-Glucuronide [cytosol] | several | - | - | -
Morphine 6-Glucuronide diffusion extracellular to periplasm | Morphine 6-Glucuronide [extracellular space] ⇌ Morphine 6-Glucuronide [periplasm] | several | - | - | -
Glucuronate transport in via proton symport Morphine 6-Glucuronide, periplasmatic | H+ [periplasm] + Morphine 6-Glucuronide [periplasm] → H+ [cytosol] + Morphine 6-Glucuronide [cytosol] | several | - | - | -
beta-glucuronidase reaction product export Morphine, periplasmatic | Morphine [cytosol] → Morphine [periplasm] | several | - | - | -
Morphine diffusion extracellular to periplasm | Morphine [extracellular space] ⇌ Morphine [periplasm] | several | - | - | -
methanesulfonate diffusion extracellular to periplasm | methanesulfonate [extracellular space] ⇌ methanesulfonate [periplasm] | several | - | - | -
methanesulfonate transport via ABC system (periplasm), periplasmatic | ATP [cytosol] + H2O [cytosol] + methanesulfonate [periplasm] → ADP [cytosol] + H+ [cytosol] + methanesulfonate [cytosol] + phosphate [cytosol] | several | - | - | -
Transport of Thf, Extracellular , periplasmatic | 5-Methyltetrahydrofolate [cytosol] → 5-Methyltetrahydrofolate [periplasm] | several | - | - | -
Metronidazole Beta-D-Glucuronide diffusion extracellular to periplasm | Metronidazole Beta-D-Glucuronide [extracellular space] ⇌ Metronidazole Beta-D-Glucuronide [periplasm] | several | - | - | -
Glucuronate transport in via proton symport Metronidazole Beta-D-Glucuronide, periplasmatic | H+ [periplasm] + Metronidazole Beta-D-Glucuronide [periplasm] → H+ [cytosol] + Metronidazole Beta-D-Glucuronide [cytosol] | several | - | - | -
beta-glucuronidase reaction product export Metronidazole, periplasmatic | Metronidazole [cytosol] → Metronidazole [periplasm] | several | - | - | -
Metronidazole diffusion extracellular to periplasm | Metronidazole [extracellular space] ⇌ Metronidazole [periplasm] | several | - | - | -
Sodium diffusion extracellular to periplasm | Sodium [extracellular space] ⇌ Sodium [periplasm] | several | - | - | -
Nicotinic acid transport by proton symport reversible, periplasmatic | H+ [cytosol] + Nicotinate [cytosol] ⇌ H+ [periplasm] + Nicotinate [periplasm] | several | - | - | -
Nicotinate diffusion extracellular to periplasm | Nicotinate [extracellular space] ⇌ Nicotinate [periplasm] | several | - | - | -
Sodium Proton Antiporter (H:Na Is 1:1), periplasmatic | H+ [periplasm] + Sodium [cytosol] ⇌ H+ [cytosol] + Sodium [periplasm] | several | - | - | -
Nicotinamide transport by proton symport reversible, periplasmatic | H+ [cytosol] + Nicotinamide [cytosol] ⇌ H+ [periplasm] + Nicotinamide [periplasm] | several | - | - | -
Nicotinamide diffusion extracellular to periplasm | Nicotinamide [extracellular space] ⇌ Nicotinamide [periplasm] | several | - | - | -
Nitrosochloramphenicol diffusion extracellular to periplasm | Nitrosochloramphenicol [extracellular space] ⇌ Nitrosochloramphenicol [periplasm] | several | - | - | -
Transport of Ammonium ion, periplasmatic | Ammonium [periplasm] ⇌ Ammonium [cytosol] | several | - | - | -
Ammonium diffusion extracellular to periplasm | Ammonium [extracellular space] ⇌ Ammonium [periplasm] | several | - | - | -
NMN diffusion extracellular to periplasm | NMN [extracellular space] ⇌ NMN [periplasm] | several | - | - | -
NMN permease, periplasmatic | NMN [periplasm] → NMN [cytosol] | several | - | - | -
Nitrite diffusion extracellular to periplasm | Nitrite [extracellular space] ⇌ Nitrite [periplasm] | several | - | - | -
nitrite transport in via proton symport, irreversible, periplasmatic | H+ [periplasm] + Nitrite [periplasm] → H+ [cytosol] + Nitrite [cytosol] | several | - | - | -
nitrate transport in via nitrite antiport, periplasmatic | Nitrite [cytosol] + Nitrate [periplasm] → Nitrite [periplasm] + Nitrate [cytosol] | several | - | - | -
Nitrate diffusion extracellular to periplasm | Nitrate [extracellular space] ⇌ Nitrate [periplasm] | several | - | - | -
nitrate transport via ABC system, periplasmatic | ATP [cytosol] + H2O [cytosol] + Nitrate [periplasm] → ADP [cytosol] + H+ [cytosol] + Nitrate [cytosol] + phosphate [cytosol] | several | 3.6.3.26 | - | -
nitrate transport in via proton symport, periplasmatic | H+ [periplasm] + Nitrate [periplasm] → H+ [cytosol] + Nitrate [cytosol] | several | - | - | -
Nisoldipine (M5) Glucuronide diffusion extracellular to periplasm | Nisoldipine (M5) Glucuronide [extracellular space] ⇌ Nisoldipine (M5) Glucuronide [periplasm] | several | - | - | -
Glucuronate transport in via proton symport Nisoldipine (M5) Glucuronide, periplasmatic | H+ [periplasm] + Nisoldipine (M5) Glucuronide [periplasm] → H+ [cytosol] + Nisoldipine (M5) Glucuronide [cytosol] | several | - | - | -
beta-glucuronidase reaction product export Nisoldipine (M5), periplasmatic | Nisoldipine (M5) [cytosol] → Nisoldipine (M5) [periplasm] | several | - | - | -
Nisoldipine (M5) diffusion extracellular to periplasm | Nisoldipine (M5) [extracellular space] ⇌ Nisoldipine (M5) [periplasm] | several | - | - | -
Norverapamil Glucuronide diffusion extracellular to periplasm | Norverapamil Glucuronide [extracellular space] ⇌ Norverapamil Glucuronide [periplasm] | several | - | - | -
Glucuronate transport in via proton symport Norverapamil Glucuronide, periplasmatic | H+ [periplasm] + Norverapamil Glucuronide [periplasm] → H+ [cytosol] + Norverapamil Glucuronide [cytosol] | several | - | - | -
Norverapamil diffusion extracellular to periplasm | Norverapamil [extracellular space] ⇌ Norverapamil [periplasm] | several | - | - | -
Nitrazepam, Benzalin, Neozepam diffusion extracellular to periplasm | Nitrazepam, Benzalin, Neozepam [extracellular space] ⇌ Nitrazepam, Benzalin, Neozepam [periplasm] | several | - | - | -
N-Hydroxylated Phenacetin Glucuronide diffusion extracellular to periplasm | N-Hydroxylated Phenacetin Glucuronide [extracellular space] ⇌ N-Hydroxylated Phenacetin Glucuronide [periplasm] | several | - | - | -
Glucuronate transport in via proton symport N-Hydroxylated Phenacetin Glucuronide, periplasmatic | N-Hydroxylated Phenacetin Glucuronide [periplasm] + H+ [periplasm] → N-Hydroxylated Phenacetin Glucuronide [cytosol] + H+ [cytosol] | several | - | - | -
beta-glucuronidase reaction product export N-Hydroxylated Phenacetin, periplasmatic | N-Hydroxylated Phenacetin [cytosol] → N-Hydroxylated Phenacetin [periplasm] | several | - | - | -
N-Hydroxylated Phenacetin diffusion extracellular to periplasm | N-Hydroxylated Phenacetin [extracellular space] ⇌ N-Hydroxylated Phenacetin [periplasm] | several | - | - | -
O2 transport in via diffusion, periplasmatic | O2 [periplasm] → O2 [cytosol] | several | - | - | -
O2 diffusion extracellular to periplasm | O2 [extracellular space] ⇌ O2 [periplasm] | several | - | - | -
octadecanoate (n-C18:0) diffusion extracellular to periplasm | octadecanoate (n-C18:0) [extracellular space] ⇌ octadecanoate (n-C18:0) [periplasm] | several | - | - | -
Octadecanoate transport via proton symport, periplasmatic | H+ [periplasm] + octadecanoate (n-C18:0) [periplasm] → H+ [cytosol] + octadecanoate (n-C18:0) [cytosol] | several | - | - | -
O-Desmethylepigalantamine Glucuronide diffusion extracellular to periplasm | O-Desmethylepigalantamine Glucuronide [extracellular space] ⇌ O-Desmethylepigalantamine Glucuronide [periplasm] | several | - | - | -
Glucuronate transport in via proton symport O-Desmethylepigalantamine Glucuronide, periplasmatic | H+ [periplasm] + O-Desmethylepigalantamine Glucuronide [periplasm] → H+ [cytosol] + O-Desmethylepigalantamine Glucuronide [cytosol] | several | - | - | -
beta-glucuronidase reaction product export O-Desmethylepigalantamine, periplasmatic | O-Desmethylepigalantamine [cytosol] → O-Desmethylepigalantamine [periplasm] | several | - | - | -
O-Desmethylepigalantamine diffusion extracellular to periplasm | O-Desmethylepigalantamine [extracellular space] ⇌ O-Desmethylepigalantamine [periplasm] | several | - | - | -
O-Desmethylgalantamine Glucuronide diffusion extracellular to periplasm | O-Desmethylgalantamine Glucuronide [extracellular space] ⇌ O-Desmethylgalantamine Glucuronide [periplasm] | several | - | - | -
Glucuronate transport in via proton symport O-Desmethylgalantamine Glucuronide, periplasmatic | H+ [periplasm] + O-Desmethylgalantamine Glucuronide [periplasm] → H+ [cytosol] + O-Desmethylgalantamine Glucuronide [cytosol] | several | - | - | -
beta-glucuronidase reaction product export O-Desmethylgalantamine, periplasmatic | O-Desmethylgalantamine [cytosol] → O-Desmethylgalantamine [periplasm] | several | - | - | -
O-Desmethylgalantamine diffusion extracellular to periplasm | O-Desmethylgalantamine [extracellular space] ⇌ O-Desmethylgalantamine [periplasm] | several | - | - | -
Etravarine Monohydroxylated Glucuronide (M7) diffusion extracellular to periplasm | Etravarine Monohydroxylated Glucuronide (M7) [extracellular space] ⇌ Etravarine Monohydroxylated Glucuronide (M7) [periplasm] | several | - | - | -
Glucuronate transport in via proton symport Etravarine Monohydroxylated Glucuronide (M7), periplasmatic | H+ [periplasm] + Etravarine Monohydroxylated Glucuronide (M7) [periplasm] → H+ [cytosol] + Etravarine Monohydroxylated Glucuronide (M7) [cytosol] | several | - | - | -
beta-glucuronidase reaction product export Etravarine Monohydroxylated (M1  M2  M3), periplasmatic | Etravarine Monohydroxylated (M1, M2, M3) [cytosol] → Etravarine Monohydroxylated (M1, M2, M3) [periplasm] | several | - | - | -
Etravarine Monohydroxylated (M1, M2, M3) diffusion extracellular to periplasm | Etravarine Monohydroxylated (M1, M2, M3) [extracellular space] ⇌ Etravarine Monohydroxylated (M1, M2, M3) [periplasm] | several | - | - | -
Phenobarbital O-Glucuronide diffusion extracellular to periplasm | Phenobarbital O-Glucuronide [extracellular space] ⇌ Phenobarbital O-Glucuronide [periplasm] | several | - | - | -
Glucuronate transport in via proton symport Phenobarbital O-Glucuronide, periplasmatic | H+ [periplasm] + Phenobarbital O-Glucuronide [periplasm] → H+ [cytosol] + Phenobarbital O-Glucuronide [cytosol] | several | - | - | -
beta-glucuronidase reaction product export P-Hydroxyphenobarbital, periplasmatic | P-Hydroxyphenobarbital [cytosol] → P-Hydroxyphenobarbital [periplasm] | several | - | - | -
P-Hydroxyphenobarbital diffusion extracellular to periplasm | P-Hydroxyphenobarbital [extracellular space] ⇌ P-Hydroxyphenobarbital [periplasm] | several | - | - | -
Oxalate secretion by diffusion, periplasmatic | oxalate(2-) [cytosol] → oxalate(2-) [periplasm] | several | - | - | -
oxalate(2-) diffusion extracellular to periplasm | oxalate(2-) [extracellular space] ⇌ oxalate(2-) [periplasm] | several | - | - | -
phenylacetate diffusion extracellular to periplasm | phenylacetate [extracellular space] ⇌ phenylacetate [periplasm] | several | - | - | -
phenylacetate transport in via proton symporter, periplasmatic | H+ [periplasm] + phenylacetate [periplasm] ⇌ H+ [cytosol] + phenylacetate [cytosol] | several | - | - | -
Lead diffusion extracellular to periplasm | Lead [extracellular space] ⇌ Lead [periplasm] | several | - | - | -
Lead (Pb+2) ABC transporter, periplasmatic | ATP [cytosol] + H2O [cytosol] + Lead [cytosol] → ADP [cytosol] + H+ [cytosol] + Lead [periplasm] + phosphate [cytosol] | several | - | - | -
p-Cresol diffusion extracellular to periplasm | p-Cresol [extracellular space] ⇌ p-Cresol [periplasm] | several | - | - | -
p-cresol transport via proton symport, periplasmatic | H+ [periplasm] + p-Cresol [periplasm] ⇌ H+ [cytosol] + p-Cresol [cytosol] | several | - | - | -
Protoheme diffusion extracellular to periplasm | Protoheme [extracellular space] ⇌ Protoheme [periplasm] | several | - | - | -
Heme transport via ABC system, periplasmatic | ATP [cytosol] + H2O [cytosol] + Protoheme [periplasm] → ADP [cytosol] + H+ [cytosol] + Protoheme [cytosol] + phosphate [cytosol] | several | - | - | -
L-phenylalanine diffusion extracellular to periplasm | L-phenylalanine [extracellular space] ⇌ L-phenylalanine [periplasm] | several | - | - | -
L-phenylalanine transport via proton symport, periplasmatic | H+ [periplasm] + L-phenylalanine [periplasm] → H+ [cytosol] + L-phenylalanine [cytosol] | several | - | - | -
Transport of L-Phenylalanine  via Diffusion, periplasmatic | L-phenylalanine [periplasm] ⇌ L-phenylalanine [cytosol] | several | - | - | -
3-(3-Hydroxyphenyl)Propionate Glucuronide diffusion extracellular to periplasm | 3-(3-Hydroxyphenyl)Propionate Glucuronide [extracellular space] ⇌ 3-(3-Hydroxyphenyl)Propionate Glucuronide [periplasm] | several | - | - | -
Glucuronate transport in via proton symport 3-(3-Hydroxyphenyl)Propionate Glucuronide, periplasmatic | H+ [periplasm] + 3-(3-Hydroxyphenyl)Propionate Glucuronide [periplasm] → H+ [cytosol] + 3-(3-Hydroxyphenyl)Propionate Glucuronide [cytosol] | several | - | - | -
beta-glucuronidase reaction product export 3-(3-hydroxyphenyl)propionate, periplasmatic | p-hydroxyphenylpropionic acid [cytosol] → p-hydroxyphenylpropionic acid [periplasm] | several | - | - | -
p-hydroxyphenylpropionic acid diffusion extracellular to periplasm | p-hydroxyphenylpropionic acid [extracellular space] ⇌ p-hydroxyphenylpropionic acid [periplasm] | several | - | - | -
Phenacetin Glucuronide diffusion extracellular to periplasm | Phenacetin Glucuronide [extracellular space] ⇌ Phenacetin Glucuronide [periplasm] | several | - | - | -
Glucuronate transport in via proton symport Phenacetin Glucuronide, periplasmatic | H+ [periplasm] + Phenacetin Glucuronide [periplasm] → H+ [cytosol] + Phenacetin Glucuronide [cytosol] | several | - | - | -
Pimelate diffusion extracellular to periplasm | Pimelate [extracellular space] ⇌ Pimelate [periplasm] | several | - | - | -
pimelate transport via diffusion, reversible, periplasmatic | Pimelate [periplasm] ⇌ Pimelate [cytosol] | several | - | - | -
phosphate transport via ABC system, periplasmatic | ATP [cytosol] + H2O [cytosol] + phosphate [periplasm] → ADP [cytosol] + H+ [cytosol] + 2 phosphate [cytosol] | several | - | - | -
PIt6b irreversible, periplasmatic | H+ [periplasm] + phosphate [periplasm] → H+ [cytosol] + phosphate [cytosol] | several | - | - | -
PIt7ir, periplasmatic | 3 Sodium [periplasm] + phosphate [periplasm] → 3 Sodium [cytosol] + phosphate [cytosol] | several | - | - | -
hydrogenphosphate diffusion extracellular to periplasm | phosphate [extracellular space] ⇌ phosphate [periplasm] | several | - | - | -
(R)-Pantothenate diffusion extracellular to periplasm | (R)-Pantothenate [extracellular space] ⇌ (R)-Pantothenate [periplasm] | several | - | - | -
Pantothenate sodium symporter, periplasmatic | Sodium [periplasm] + (R)-Pantothenate [periplasm] → Sodium [cytosol] + (R)-Pantothenate [cytosol] | several | - | - | -
Propionate transport via proton symport reversible, periplasmatic | H+ [cytosol] + Propionate [cytosol] ⇌ H+ [periplasm] + Propionate [periplasm] | several | - | - | -
propionate diffusion extracellular to periplasm | Propionate [extracellular space] ⇌ Propionate [periplasm] | several | - | - | -
Diphosphate exporter, periplasmatic | Diphosphate [cytosol] → Diphosphate [periplasm] | several | - | - | -
Diphosphate diffusion extracellular to periplasm | Diphosphate [extracellular space] ⇌ Diphosphate [periplasm] | several | - | - | -
Phenylpropanoate diffusion extracellular to periplasm | Phenylpropanoate [extracellular space] ⇌ Phenylpropanoate [periplasm] | several | - | - | -
3-phenylpropionate transport via proton symport, reversible, periplasmatic | H+ [periplasm] + Phenylpropanoate [periplasm] ⇌ H+ [cytosol] + Phenylpropanoate [cytosol] | several | - | - | -
Probenecid Acyl Beta-D-Glucuronide diffusion extracellular to periplasm | Probenecid Acyl Beta-D-Glucuronide [extracellular space] ⇌ Probenecid Acyl Beta-D-Glucuronide [periplasm] | several | - | - | -
Glucuronate transport in via proton symport Probenecid Acyl Beta-D-Glucuronide, periplasmatic | H+ [periplasm] + Probenecid Acyl Beta-D-Glucuronide [periplasm] → H+ [cytosol] + Probenecid Acyl Beta-D-Glucuronide [cytosol] | several | - | - | -
beta-glucuronidase reaction product export Probenecid, periplasmatic | Probenecid [cytosol] → Probenecid [periplasm] | several | - | - | -
Probenecid diffusion extracellular to periplasm | Probenecid [extracellular space] ⇌ Probenecid [periplasm] | several | - | - | -
Prontosil Glucuronide diffusion extracellular to periplasm | Prontosil Glucuronide [extracellular space] ⇌ Prontosil Glucuronide [periplasm] | several | - | - | -
Glucuronate transport in via proton symport Prontosil Glucuronide, periplasmatic | H+ [periplasm] + Prontosil Glucuronide [periplasm] → H+ [cytosol] + Prontosil Glucuronide [cytosol] | several | - | - | -
beta-glucuronidase reaction product export Prontosil, periplasmatic | Prontosil [cytosol] → Prontosil [periplasm] | several | - | - | -
Prontosil diffusion extracellular to periplasm | Prontosil [extracellular space] ⇌ Prontosil [periplasm] | several | - | - | -
Propranolol Glucuronide diffusion extracellular to periplasm | Propranolol Glucuronide [extracellular space] ⇌ Propranolol Glucuronide [periplasm] | several | - | - | -
Glucuronate transport in via proton symport Propranolol Glucuronide, periplasmatic | H+ [periplasm] + Propranolol Glucuronide [periplasm] → H+ [cytosol] + Propranolol Glucuronide [cytosol] | several | - | - | -
beta-glucuronidase reaction product export Propranolol, periplasmatic | Propranolol [cytosol] → Propranolol [periplasm] | several | - | - | -
Propranolol diffusion extracellular to periplasm | Propranolol [extracellular space] ⇌ Propranolol [periplasm] | several | - | - | -
L-proline diffusion extracellular to periplasm | L-proline [extracellular space] ⇌ L-proline [periplasm] | several | - | - | -
Transport of Proline via Pat4, periplasmatic | L-proline [periplasm] ⇌ L-proline [cytosol] | several | - | - | -
L-proline transport via ABC system, periplasmatic | ATP [cytosol] + H2O [cytosol] + L-proline [periplasm] → ADP [cytosol] + H+ [cytosol] + phosphate [cytosol] + L-proline [cytosol] | several | - | - | -
L proline transport in via proton symport, periplasmatic | H+ [periplasm] + L-proline [periplasm] → H+ [cytosol] + L-proline [cytosol] | several | - | - | -
Na+/Proline-L Symporter, periplasmatic | Sodium [periplasm] + L-proline [periplasm] → Sodium [cytosol] + L-proline [cytosol] | several | - | - | -
Paroxetine Mii Glucuronide diffusion extracellular to periplasm | Paroxetine Mii Glucuronide [extracellular space] ⇌ Paroxetine Mii Glucuronide [periplasm] | several | - | - | -
Glucuronate transport in via proton symport Paroxetine Mii Glucuronide, periplasmatic | H+ [periplasm] + Paroxetine Mii Glucuronide [periplasm] → H+ [cytosol] + Paroxetine Mii Glucuronide [cytosol] | several | - | - | -
beta-glucuronidase reaction product export Paroxetine Mii, periplasmatic | Paroxetine Mii [cytosol] → Paroxetine Mii [periplasm] | several | - | - | -
Paroxetine Mii diffusion extracellular to periplasm | Paroxetine Mii [extracellular space] ⇌ Paroxetine Mii [periplasm] | several | - | - | -
Paroxetine Mi Glucuronide diffusion extracellular to periplasm | Paroxetine Mi Glucuronide [extracellular space] ⇌ Paroxetine Mi Glucuronide [periplasm] | several | - | - | -
Glucuronate transport in via proton symport Paroxetine Mi Glucuronide, periplasmatic | H+ [periplasm] + Paroxetine Mi Glucuronide [periplasm] → H+ [cytosol] + Paroxetine Mi Glucuronide [cytosol] | several | - | - | -
beta-glucuronidase reaction product export Paroxetine Mi, periplasmatic | Paroxetine Mi [cytosol] → Paroxetine Mi [periplasm] | several | - | - | -
Paroxetine Mi diffusion extracellular to periplasm | Paroxetine Mi [extracellular space] ⇌ Paroxetine Mi [periplasm] | several | - | - | -
pitavastatin-glucuronide diffusion extracellular to periplasm | pitavastatin-glucuronide [extracellular space] ⇌ pitavastatin-glucuronide [periplasm] | several | - | - | -
Glucuronate transport in via proton symport pitavastatin-glucuronide, periplasmatic | H+ [periplasm] + pitavastatin-glucuronide [periplasm] → H+ [cytosol] + pitavastatin-glucuronide [cytosol] | several | - | - | -
beta-glucuronidase reaction product export pitavastatin, periplasmatic | pitavastatin [cytosol] → pitavastatin [periplasm] | several | - | - | -
pitavastatin diffusion extracellular to periplasm | pitavastatin [extracellular space] ⇌ pitavastatin [periplasm] | several | - | - | -
pravastatin glucuronide diffusion extracellular to periplasm | pravastatin glucuronide [extracellular space] ⇌ pravastatin glucuronide [periplasm] | several | - | - | -
Glucuronate transport in via proton symport pravastatin glucuronide, periplasmatic | H+ [periplasm] + pravastatin glucuronide [periplasm] → H+ [cytosol] + pravastatin glucuronide [cytosol] | several | - | - | -
beta-glucuronidase reaction product export pravastatin, periplasmatic | pravastatin [cytosol] → pravastatin [periplasm] | several | - | - | -
pravastatin diffusion extracellular to periplasm | pravastatin [extracellular space] ⇌ pravastatin [periplasm] | several | - | - | -
Pyridoxamine diffusion extracellular to periplasm | Pyridoxamine [extracellular space] ⇌ Pyridoxamine [periplasm] | several | - | - | -
Pyridoxamine transport via ECF transporter, periplasmatic | ATP [cytosol] + H2O [cytosol] + Pyridoxamine [periplasm] → ADP [cytosol] + H+ [cytosol] + phosphate [cytosol] + Pyridoxamine [cytosol] | several | - | - | -
Pyridoxine diffusion extracellular to periplasm | Pyridoxine [extracellular space] ⇌ Pyridoxine [periplasm] | several | - | - | -
Pyridoxine transport via ECF transporter, periplasmatic | ATP [cytosol] + H2O [cytosol] + Pyridoxine [periplasm] → ADP [cytosol] + H+ [cytosol] + phosphate [cytosol] + Pyridoxine [cytosol] | several | - | - | -
Pyridoxal diffusion extracellular to periplasm | Pyridoxal [extracellular space] ⇌ Pyridoxal [periplasm] | several | - | - | -
Pyridoxal transport via ECF transporter, periplasmatic | ATP [cytosol] + H2O [cytosol] + Pyridoxal [periplasm] → ADP [cytosol] + H+ [cytosol] + phosphate [cytosol] + Pyridoxal [cytosol] | several | - | - | -
Lactam N-Glucuronide Of R406 diffusion extracellular to periplasm | Lactam N-Glucuronide Of R406 [extracellular space] ⇌ Lactam N-Glucuronide Of R406 [periplasm] | several | - | - | -
Glucuronate transport in via proton symport Lactam N-Glucuronide Of R406, periplasmatic | H+ [periplasm] + Lactam N-Glucuronide Of R406 [periplasm] → H+ [cytosol] + Lactam N-Glucuronide Of R406 [cytosol] | several | - | - | -
beta-glucuronidase reaction product export R406, periplasmatic | R406 [cytosol] → R406 [periplasm] | several | - | - | -
R406 diffusion extracellular to periplasm | R406 [extracellular space] ⇌ R406 [periplasm] | several | - | - | -
Glucuronide R529 diffusion extracellular to periplasm | Glucuronide R529 [extracellular space] ⇌ Glucuronide R529 [periplasm] | several | - | - | -
Glucuronate transport in via proton symport Glucuronide R529, periplasmatic | H+ [periplasm] + Glucuronide R529 [periplasm] → H+ [cytosol] + Glucuronide R529 [cytosol] | several | - | - | -
beta-glucuronidase reaction product export R529, periplasmatic | R529 [cytosol] → R529 [periplasm] | several | - | - | -
R529 diffusion extracellular to periplasm | R529 [extracellular space] ⇌ R529 [periplasm] | several | - | - | -
R788 (Fostamatinib) diffusion extracellular to periplasm | R788 (Fostamatinib) [extracellular space] ⇌ R788 (Fostamatinib) [periplasm] | several | - | - | -
regorafenib-N-?î?Ö-glucuronide diffusion extracellular to periplasm | regorafenib-N-ß-glucuronide [extracellular space] ⇌ regorafenib-N-ß-glucuronide [periplasm] | several | - | - | -
Glucuronate transport in via proton symport regorafenib-glucuronide, periplasmatic | H+ [periplasm] + regorafenib-N-ß-glucuronide [periplasm] → H+ [cytosol] + regorafenib-N-ß-glucuronide [cytosol] | several | - | - | -
beta-glucuronidase reaction product export regorafenib, periplasmatic | Regorafenib [cytosol] → Regorafenib [periplasm] | several | - | - | -
Regorafenib diffusion extracellular to periplasm | Regorafenib [extracellular space] ⇌ Regorafenib [periplasm] | several | - | - | -
Repaglinide Acyl-Beta-D-Glucuronide diffusion extracellular to periplasm | Repaglinide Acyl-Beta-D-Glucuronide [extracellular space] ⇌ Repaglinide Acyl-Beta-D-Glucuronide [periplasm] | several | - | - | -
Glucuronate transport in via proton symport Repaglinide Acyl-Beta-D-Glucuronide, periplasmatic | H+ [periplasm] + Repaglinide Acyl-Beta-D-Glucuronide [periplasm] → H+ [cytosol] + Repaglinide Acyl-Beta-D-Glucuronide [cytosol] | several | - | - | -
beta-glucuronidase reaction product export Repaglinide, periplasmatic | Repaglinide [cytosol] → Repaglinide [periplasm] | several | - | - | -
Repaglinide diffusion extracellular to periplasm | Repaglinide [extracellular space] ⇌ Repaglinide [periplasm] | several | - | - | -
Riboflavin diffusion extracellular to periplasm | Riboflavin [extracellular space] ⇌ Riboflavin [periplasm] | several | - | - | -
riboflavin transport in via proton symport reversible, periplasmatic | H+ [periplasm] + Riboflavin [periplasm] ⇌ H+ [cytosol] + Riboflavin [cytosol] | several | - | - | -
D-ribose diffusion extracellular to periplasm | D-ribose [extracellular space] ⇌ D-ribose [periplasm] | several | - | - | -
D-ribose transport via ABC system, periplasmatic | ATP [cytosol] + H2O [cytosol] + D-ribose [periplasm] → ADP [cytosol] + H+ [cytosol] + phosphate [cytosol] + D-ribose [cytosol] | several | 3.6.3.17 | - | -
D-ribose transport out via ABC system, periplasmatic | ATP [cytosol] + H2O [cytosol] + D-ribose [cytosol] → ADP [cytosol] + H+ [cytosol] + phosphate [cytosol] + D-ribose [periplasm] | several | - | - | -
L-Rhamnose diffusion extracellular to periplasm | L-Rhamnose [extracellular space] ⇌ L-Rhamnose [periplasm] | several | - | - | -
L-rhamnose transport via proton symport, periplasmatic | H+ [periplasm] + L-Rhamnose [periplasm] ⇌ H+ [cytosol] + L-Rhamnose [cytosol] | several | - | - | -
SKF 104557 Carbamyl Glucuronide diffusion extracellular to periplasm | SKF 104557 Carbamyl Glucuronide [extracellular space] ⇌ SKF 104557 Carbamyl Glucuronide [periplasm] | several | - | - | -
Glucuronate transport in via proton symport SKF 104557 Carbamyl Glucuronide, periplasmatic | H+ [periplasm] + SKF 104557 Carbamyl Glucuronide [periplasm] → H+ [cytosol] + SKF 104557 Carbamyl Glucuronide [cytosol] | several | - | - | -
beta-glucuronidase reaction product export SKF 104557  (N-Despropyl Ropinirole), periplasmatic | SKF 104557 (N-Despropyl Ropinirole) [cytosol] → SKF 104557 (N-Despropyl Ropinirole) [periplasm] | several | - | - | -
SKF 104557  (N-Despropyl Ropinirole) diffusion extracellular to periplasm | SKF 104557 (N-Despropyl Ropinirole) [extracellular space] ⇌ SKF 104557 (N-Despropyl Ropinirole) [periplasm] | several | - | - | -
SKF 96990 Glucuronide diffusion extracellular to periplasm | SKF 96990 Glucuronide [extracellular space] ⇌ SKF 96990 Glucuronide [periplasm] | several | - | - | -
Glucuronate transport in via proton symport SKF 96990 Glucuronide, periplasmatic | H+ [periplasm] + SKF 96990 Glucuronide [periplasm] → H+ [cytosol] + SKF 96990 Glucuronide [cytosol] | several | - | - | -
beta-glucuronidase reaction product export SKF 96990, periplasmatic | SKF 96990 [cytosol] → SKF 96990 [periplasm] | several | - | - | -
SKF 96990 diffusion extracellular to periplasm | SKF 96990 [extracellular space] ⇌ SKF 96990 [periplasm] | several | - | - | -
SKF 89124 Glucuronide diffusion extracellular to periplasm | SKF 89124 Glucuronide [extracellular space] ⇌ SKF 89124 Glucuronide [periplasm] | several | - | - | -
Glucuronate transport in via proton symport SKF 89124 Glucuronide, periplasmatic | H+ [periplasm] + SKF 89124 Glucuronide [periplasm] → H+ [cytosol] + SKF 89124 Glucuronide [cytosol] | several | - | - | -
beta-glucuronidase reaction product export Hydroxy Ropinirole, periplasmatic | Hydroxy Ropinirole [cytosol] → Hydroxy Ropinirole [periplasm] | several | - | - | -
Hydroxy Ropinirole diffusion extracellular to periplasm | Hydroxy Ropinirole [extracellular space] ⇌ Hydroxy Ropinirole [periplasm] | several | - | - | -
rosuvastatin-glucuronide diffusion extracellular to periplasm | rosuvastatin-glucuronide [extracellular space] ⇌ rosuvastatin-glucuronide [periplasm] | several | - | - | -
Glucuronate transport in via proton symport rosuvastatin-glucuronide, periplasmatic | H+ [periplasm] + rosuvastatin-glucuronide [periplasm] → H+ [cytosol] + rosuvastatin-glucuronide [cytosol] | several | - | - | -
beta-glucuronidase reaction product export rosuvastatin, periplasmatic | rosuvastatin [cytosol] → rosuvastatin [periplasm] | several | - | - | -
rosuvastatin diffusion extracellular to periplasm | rosuvastatin [extracellular space] ⇌ rosuvastatin [periplasm] | several | - | - | -
R-6-Hydroxywarfarin Glucuronate diffusion extracellular to periplasm | R-6-Hydroxywarfarin Glucuronate [extracellular space] ⇌ R-6-Hydroxywarfarin Glucuronate [periplasm] | several | - | - | -
Glucuronate transport in via proton symport R-6-Hydroxywarfarin Glucuronate, periplasmatic | R-6-Hydroxywarfarin Glucuronate [periplasm] + H+ [periplasm] → R-6-Hydroxywarfarin Glucuronate [cytosol] + H+ [cytosol] | several | - | - | -
beta-glucuronidase reaction product export R-6-Hydroxywarfarin, periplasmatic | R-6-Hydroxywarfarin [cytosol] → R-6-Hydroxywarfarin [periplasm] | several | - | - | -
R-6-Hydroxywarfarin diffusion extracellular to periplasm | R-6-Hydroxywarfarin [extracellular space] ⇌ R-6-Hydroxywarfarin [periplasm] | several | - | - | -
R-7-Hydroxy Warfarin Glucuronate diffusion extracellular to periplasm | R-7-Hydroxy Warfarin Glucuronate [extracellular space] ⇌ R-7-Hydroxy Warfarin Glucuronate [periplasm] | several | - | - | -
Glucuronate transport in via proton symport R-7-Hydroxy Warfarin Glucuronate, periplasmatic | R-7-Hydroxy Warfarin Glucuronate [periplasm] + H+ [periplasm] → R-7-Hydroxy Warfarin Glucuronate [cytosol] + H+ [cytosol] | several | - | - | -
beta-glucuronidase reaction product export R-7-Hydroxywarfarin, periplasmatic | R-7-Hydroxywarfarin [cytosol] → R-7-Hydroxywarfarin [periplasm] | several | - | - | -
R-7-Hydroxywarfarin diffusion extracellular to periplasm | R-7-Hydroxywarfarin [extracellular space] ⇌ R-7-Hydroxywarfarin [periplasm] | several | - | - | -
R-8-Hydroxywarfarin Glucuronate diffusion extracellular to periplasm | R-8-Hydroxywarfarin Glucuronate [extracellular space] ⇌ R-8-Hydroxywarfarin Glucuronate [periplasm] | several | - | - | -
Glucuronate transport in via proton symport R-8-Hydroxywarfarin Glucuronate, periplasmatic | R-8-Hydroxywarfarin Glucuronate [periplasm] + H+ [periplasm] → R-8-Hydroxywarfarin Glucuronate [cytosol] + H+ [cytosol] | several | - | - | -
beta-glucuronidase reaction product export R-8-Hydroxywarfarin, periplasmatic | R-8-Hydroxywarfarin [cytosol] → R-8-Hydroxywarfarin [periplasm] | several | - | - | -
R-8-Hydroxywarfarin diffusion extracellular to periplasm | R-8-Hydroxywarfarin [extracellular space] ⇌ R-8-Hydroxywarfarin [periplasm] | several | - | - | -
Salicin diffusion extracellular to periplasm | Salicin [extracellular space] ⇌ Salicin [periplasm] | several | - | - | -
salicin transport via PEP:Pyr PTS, periplasmatic | Phosphoenolpyruvate [cytosol] + Salicin [periplasm] → Pyruvate [cytosol] + Salicin 6-phosphate [cytosol] | several | - | - | -
D-glucitol diffusion extracellular to periplasm | D-glucitol [extracellular space] ⇌ D-glucitol [periplasm] | several | - | - | -
D sorbitol transport via PEPPyr PTS, periplasmatic | Phosphoenolpyruvate [cytosol] + D-glucitol [periplasm] → Pyruvate [cytosol] + D-Sorbitol 6-phosphate [cytosol] | several | - | - | -
beta-glucuronidase reaction product export Sb-611855 (Intermediate Of M3), periplasmatic | Sb-611855 (Intermediate Of M3) [cytosol] → Sb-611855 (Intermediate Of M3) [periplasm] | several | - | - | -
Sb-611855 (Intermediate Of M3) diffusion extracellular to periplasm | Sb-611855 (Intermediate Of M3) [extracellular space] ⇌ Sb-611855 (Intermediate Of M3) [periplasm] | several | - | - | -
beta-glucuronidase reaction product export Sb_Y (Intermediate Of M4), periplasmatic | Sb_Y (Intermediate Of M4) [cytosol] → Sb_Y (Intermediate Of M4) [periplasm] | several | - | - | -
Sb_Y (Intermediate Of M4) diffusion extracellular to periplasm | Sb_Y (Intermediate Of M4) [extracellular space] ⇌ Sb_Y (Intermediate Of M4) [periplasm] | several | - | - | -
SCH 488128 diffusion extracellular to periplasm | SCH 488128 [extracellular space] ⇌ SCH 488128 [periplasm] | several | - | - | -
Glucuronate transport in via proton symport SCH 488128, periplasmatic | H+ [periplasm] + SCH 488128 [periplasm] → H+ [cytosol] + SCH 488128 [cytosol] | several | - | - | -
SCH 57871 Glucuronide diffusion extracellular to periplasm | SCH 57871 Glucuronide [extracellular space] ⇌ SCH 57871 Glucuronide [periplasm] | several | - | - | -
Glucuronate transport in via proton symport SCH 57871 Glucuronide, periplasmatic | H+ [periplasm] + SCH 57871 Glucuronide [periplasm] → H+ [cytosol] + SCH 57871 Glucuronide [cytosol] | several | - | - | -

Subsystem: Transport, periplasmatic